Path2Models BMID000000141577: Glucosinolate biosynthesis
Organism: Bordetella bronchiseptica (strain ATCC BAA-588 / NCTC 13252 / RB50)
3 reactions and 4 genes.
The model assigns no subsystems; reactions are grouped by the KEGG pathway of their KEGG reaction, so a group may be only a fragment of its pathway. Arrows are two-way because the pipeline did not curate directions.

reaction | equation | compartment | EC | gene rule | PMID
MNXR32586_i: L-Valine:2-oxoglutarate aminotransferase | 3-methyl-2-oxobutanoate + L-glutamate ⇌ L-valine zwitterion + 2-oxoglutarate | intracellular | 2.6.1.42, 2.6.1.6 | BB3792 or BB3986 or MetaCyc_BB3986_MONOMER or MetaCyc_BB3792_MONOMER | -
MNXR31743_i: L-Isoleucine:2-oxoglutarate aminotransferase | 2-oxoglutarate + L-isoleucine zwitterion ⇌ (S)-3-methyl-2-oxovalerate + L-glutamate | intracellular | 2.6.1.42, 2.6.1.67 | BB3792 or BB3986 or MetaCyc_BB3986_MONOMER or MetaCyc_BB3792_MONOMER | -
MNXR31792_i: L-Leucine:2-oxoglutarate aminotransferase | 4-methyl-2-oxopentanoate + L-glutamate ⇌ L-leucine zwitterion + 2-oxoglutarate | intracellular | 2.6.1.42, 2.6.1.6, 2.6.1.67 | BB3792 or BB3986 or MetaCyc_BB3986_MONOMER or MetaCyc_BB3792_MONOMER | -